Streptomycin biosynthesis in an organism or community that the file does not name
Subsystem of 1224745.3.PATRIC.KEGGprot.bhi (csbl/cdifficile_diet_interactions), a genome-scale metabolic model of an organism or community that the file does not name. It holds 3 reactions and 12 genes.
The model file names no subsystems; reactions are grouped by the subsystem or pathway that their identifiers have in BiGG, VMH, KEGG or MetaCyc, so a group may be only a fragment of its pathway.
Identifiers like bce:BC0441 are KEGG genes, often of other species, which seem to stand in for this genome's matching genes.

1. Hexokinase, EC 2.7.1.1, 2.7.1.2
   D-Glucose + ATP <-> D-glucose-6-phosphate + ADP + H+  (cytosol)
   Genes: bce:BC0441 or pnr:AT302_01195 or upv:EJN92_03410 or mtim:DIR46_18455 or aqt:FN924_15425 or cdf:CD630_24590 or plw:D5F53_09795 or myl:C3E77_01360 or mfla:GO485_10425 or vil:CFK37_10350

2. Dtdp-Glucose 4,6-Dehydratase, EC 4.2.1.46
   dTDPglucose -> dTDP-4-oxo-6-deoxy-D-glucose + H2O  (cytosol)
   Genes: fus:HMPREF0409_01004

3. myo-Inositol:NAD+ 2-oxidoreductase, EC 1.1.1.18
   L-Inositol + NAD <-> 2-Inosose + NADH + H+  (cytosol)
   Genes: phy:AJ81_08215

Genes: bce:BC0441, pnr:AT302_01195, upv:EJN92_03410, mtim:DIR46_18455, aqt:FN924_15425, cdf:CD630_24590, plw:D5F53_09795, myl:C3E77_01360, mfla:GO485_10425, vil:CFK37_10350, fus:HMPREF0409_01004, phy:AJ81_08215